Steroid degradation in Lactiplantibacillus plantarum WCFS1
Subsystem of LPL_RA4 (Devlin-Moyer/macaw), a genome-scale metabolic model of Lactiplantibacillus plantarum WCFS1. It holds 3 reactions and 2 genes.

reaction | equation | compartment | EC | gene rule | PMID
R09884: androstenedione:acceptor Delta1-oxidoreductase | Acceptor + Androstenedione ⇌ Reduced acceptor + Androsta-1,4-diene-3,17-dione | system | 1.3.99.4 | lp_0952 | -
R09956: epiandrosterone:NAD+ oxidoreductase | NAD+ + Epiandrosterone ⇌ NADH + H+ + 5alpha-Androstane-3,17-dione | system | 1.1.1.51 | lp_3110 | -
R09957: dehydroepiandrosterone:NAD+ oxidoreductase | NAD+ + Dehydroepiandrosterone ⇌ NADH + H+ + 5-Androstene-3,17-dione | system | 1.1.1.51 | lp_3110 | -

Genes: lp_0952, lp_3110